One subsystem of Methylibium_0 (cgj-tang/MAMBO_MCMC_run), a genome-scale metabolic model of an organism or community that the file does not name: 3 reactions and 4 genes.
The model file names no subsystems; reactions are grouped by the subsystem or pathway that their identifiers have in BiGG, VMH, KEGG or MetaCyc, so a group may be only a fragment of its pathway.

reaction | equation | compartment | EC | gene rule | PMID
(S)-3-Hydroxy-3-methylglutaryl-CoA acetoacetate-lyase | HMG-CoA ⇌ Acetyl-CoA + Acetoacetate | cytosol_0 | 4.1.3.4 | kb|g.1421.peg.2022 | -
Succinyl-CoA:3-oxo-acid CoA-transferase | Succinyl-CoA + Acetoacetate ⇌ Succinate + Acetoacetyl-CoA | cytosol_0 | 2.8.3.5 | (kb|g.1421.peg.914) or (kb|g.1421.peg.777) | -
3 Hydroxybutanoate NAD oxidoreductase | NAD + (R)-3-Hydroxybutanoate ⇌ NADH + H+ + Acetoacetate | cytosol_0 | 1.1.1.30 | kb|g.1421.peg.290 | -

Subsystem: Synthesis and degradation of ketone bodies